SRR9206218.asm1 (Gibbons-Lab/2021_microbiome_course_data): Lysine biosynthesis
Organism: an organism or community that the file does not name
7 reactions and 7 genes.
The model file names no subsystems; reactions are grouped by the subsystem or pathway that their identifiers have in BiGG, VMH, KEGG or MetaCyc, so a group may be only a fragment of its pathway.

1. Dihydrodipicolinate reductase (NADH) reversible (DHDPRx_r), EC 1.3.1.26
   2,3-Dihydrodipicolinate + H+ + Nicotinamide adenine dinucleotide - reduced => Nicotinamide adenine dinucleotide + 2,3,4,5-Tetrahydrodipicolinate  (cytosol)
   Genes: k141_1133_62
   MetaNetX MNXR134417

2. L-2,3,4,5-tetrahydrodipicolinate N2-acetyltransferase (THPAT), EC 2.3.1.-, 2.3.1.89
   Acetyl-CoA + H2O + 2,3,4,5-Tetrahydrodipicolinate <=> Coenzyme A + N-Acetyl-L-2-amino-6-oxopimelate  (cytosol)
   Genes: k141_1343_5 or k141_49_114
   Rhea 13085, 13086; KEGG R04364; MetaNetX MNXR95864

3. E N-acetyl-L,L-diaminopimelate aminotransferase (ADAPAT), EC 2.6.1.-
   L-Glutamate + N-Acetyl-L-2-amino-6-oxopimelate <=> 2-Oxoglutarate + N6-Acetyl-LL-2,6-diaminoheptanedioate  (cytosol)
   Genes: k141_1042_17
   Rhea 25315, 25316; KEGG R04467; MetaNetX MNXR95434

4. AACT
   Acetyl-CoA + 2-Oxoglutarate + H2O + 2 H+ <=> Coenzyme A + 2 Hydroxybutane 1 2 4 tricarboxylate C7H7O7  (cytosol)
   Genes: k141_1133_16

5. HCITI
   2 Hydroxybutane 1 2 4 tricarboxylate C7H7O7 <=> Homoisocitrate C7H7O7  (cytosol)

6. HICITD
   Homoisocitrate C7H7O7 + Nicotinamide adenine dinucleotide <=> 2 Oxoadipate + CO2 + 3 H+ + Nicotinamide adenine dinucleotide - reduced  (cytosol)
   Genes: k141_1133_16

7. N-acetyl-L,L-diaminopimelate deacetylase (DAPDA), EC 3.5.1.47
   H2O + N6-Acetyl-LL-2,6-diaminoheptanedioate <=> LL-2,6-Diaminoheptanedioate + Acetate  (cytosol)
   Genes: k141_1314_1 or k141_1401_12
   Rhea 20405, 20406; KEGG R02733; MetaNetX MNXR97140

Genes: k141_1133_16, k141_1042_17, k141_1314_1, k141_1401_12, k141_1133_62, k141_1343_5, k141_49_114